Vitamin B6 metabolism in Phocaeicola massiliensis
Subsystem of Bacteroides_massiliensis_B846dnLKV334 (opencobra/cobratoolbox), a genome-scale metabolic model of Phocaeicola massiliensis. It holds 13 reactions and 11 genes.

1. Erythrose 4-phosphate dehydrogenase (E4PD), EC 1.2.1.72
   H2O + NAD+ + D-Erythrose 4-phosphate <=> 2 H+ + NADH + 4-Phospho-D-erythronate  (cytosol)
   Genes: 1121098.3.peg.1562

2. Erythronate 4-phosphate (4per) dehydrogenase (PERD), EC 1.1.1.290
   NAD+ + 4-Phospho-D-erythronate <=> H+ + NADH + 2-Oxo-3-hydroxy-4-phosphobutanoate  (cytosol)
   Genes: 1121098.3.peg.1055 or 1121098.3.peg.3760 or 1121098.3.peg.805

3. O-Phospho-4-hydroxy-L-threonine:2-oxoglutarate aminotransferase (OHPBAT), EC 2.6.1.52
   L-glutamate(1-) + 2-Oxo-3-hydroxy-4-phosphobutanoate <=> 2-Oxoglutarate + O-Phospho-4-hydroxy-L-threonine  (cytosol)
   Genes: 1121098.3.peg.1899

4. 4-Hydroxy-L-threonine synthase (4HTHRS), EC 4.2.3, 4.2.3.1
   H2O + O-Phospho-4-hydroxy-L-threonine => phosphate + 4-Hydroxy-L-threonine  (cytosol)
   Genes: g.29559.CDS.2378

5. Pyridoxine 5-phosphate synthase (PDX5PS)
   NAD+ + O-Phospho-4-hydroxy-L-threonine + 1-deoxy-D-xylulose 5-phosphate => 2 H2O + H+ + phosphate + NADH + CO2 + Pyridoxine 5'-phosphate  (cytosol)
   Genes: 1121098.3.peg.2466

6. pyridoxine 5-phosphate oxidase (anaerboic (PDX5PO2)
   NAD+ + Pyridoxine 5'-phosphate => H+ + NADH + Pyridoxal 5'-phosphate  (cytosol)

7. NAD-dependent threonine 4-phosphate dehydrogenase (PHTHRDH)
   NAD+ + O-Phospho-4-hydroxy-L-threonine <=> H+ + NADH + 2-Amino-3-oxo-4-phosphonooxybutyrate  (cytosol)
   Genes: g.29559.CDS.1630 or g.29559.CDS.1630

8. 4-hydroxythreonine-4-phosphate dehydrogenase (AMOPBHL)
   H+ + 2-Amino-3-oxo-4-phosphonooxybutyrate => CO2 + 3-Amino-2-oxopropyl phosphate  (cytosol)
   Genes: g.29559.CDS.1630

9. pyridoxine 5-phosphate synthase (PDX5PSYN)
   3-Amino-2-oxopropyl phosphate + 1-deoxy-D-xylulose 5-phosphate => 2 H2O + H+ + phosphate + Pyridoxine 5'-phosphate  (cytosol)
   Genes: g.29559.CDS.2472

10. pyridoxamine kinase (PYDAMK), EC 2.7.1.35
   ATP + Pyridoxamine => H+ + ADP + Pyridoxamine 5'-phosphate  (cytosol)
   Genes: g.29559.CDS.3553

11. pyridoxamine 5'-phosphate oxidase (PYAM5POr)
   H2O + O2 + Pyridoxamine 5'-phosphate => Ammonium + Hydrogen peroxide + Pyridoxal 5'-phosphate  (cytosol)

12. pyridoxal kinase (PYDXK), EC 2.7.1.35
   ATP + Pyridoxal => H+ + ADP + Pyridoxal 5'-phosphate  (cytosol)
   Genes: 1121098.3.peg.3341

13. pyridoxine kinase (PYDXNK), EC 2.7.1.35
   ATP + Pyridoxine => H+ + ADP + Pyridoxine 5'-phosphate  (cytosol)
   Genes: g.29559.CDS.3553

Genes: g.29559.CDS.2378, g.29559.CDS.1630, 1121098.3.peg.1562, 1121098.3.peg.1899, 1121098.3.peg.2466, g.29559.CDS.2472, 1121098.3.peg.1055, 1121098.3.peg.3760, 1121098.3.peg.805, g.29559.CDS.3553, 1121098.3.peg.3341